AGORA2 Escherichia coli NA114: Flavonoid, isoflavonoid, and polyphenol metabolism
Organism: Escherichia coli NA114
23 reactions and 22 genes.

1. S-Adenosyl-L-methionine:zymosterol C-methyltransferase
   S-Adenosyl-L-methionine + zymosterol <-> S-Adenosyl-L-homocysteine + Fecosterol + H+  (cytosol)
   Genes: WP_000816232.1 or ECNA114_RS18715

2. S-Adenosyl-L-methionine: Cycloartenol Methyltransferase
   S-Adenosyl-L-methionine + Cycloartenol <-> 24-Methylenecycloartanol + S-Adenosyl-L-homocysteine + H+  (cytosol)
   Genes: WP_000816232.1 or ECNA114_RS18715

3. S-Adenosyl-L-methionine:cytochrome-c-L-lysine N6-methyltransferase
   Protein N6,N6-dimethyl-L-lysine + S-Adenosyl-L-methionine <-> Protein N6,N6,N6-trimethyl-L-lysine + S-Adenosyl-L-homocysteine  (cytosol)
   Genes: ECNA114_RS13610

4. S-Adenosyl-L-methionine:calmodulin-L-lysine N6-methyltransferase
   S-Adenosyl-L-methionine + Calmodulin L-lysine <-> S-Adenosyl-L-homocysteine + Calmodulin N6-methyl-L-lysine + H+  (cytosol)
   Genes: ECNA114_RS13610

5. S-adenosyl-L-methionine:16-methoxy-2,3-dihydro-3-hydroxytabersonine N-methyltransferase
   16-Methoxy-2,3-dihydro-3-hydroxytabersonine + S-Adenosyl-L-methionine <-> S-Adenosyl-L-homocysteine + Deacetoxyvindoline + H+  (cytosol)
   Genes: ECNA114_RS07815 or WP_000805472.1

6. S-Adenosyl-L-methionine:5,7,4-trihydroxyflavone 4-O-methyltransferase
   S-Adenosyl-L-methionine + Apigenin <-> Acacetin + S-Adenosyl-L-homocysteine + H+  (cytosol)
   Genes: WP_000098896.1 or ECNA114_RS04335

7. hydroxycinnamoyl-CoA:anthocyanidin 3,5-diglucoside 5-O-glucoside-6-O-hydroxycinnamoyltransferase
   Caffeoyl-CoA + Pelargonidin 3,5-di-beta-D-glucoside <-> CoA + H+ + Pelargonidin 3-glucoside 5-caffeoylglucoside  (cytosol)
   Genes: ECNA114_RS09895

8. hydroxycinnamoyl-CoA:anthocyanidin 3,5-diglucoside 5-O-glucoside-6-O-hydroxycinnamoyltransferase
   Caffeoyl-CoA + Delphinidin 3,5-diglucoside <-> CoA + Delphinidin 3-glucoside 5-caffoyl-glucoside + H+  (cytosol)
   Genes: ECNA114_RS09895

9. hydroxycinnamoyl-CoA:anthocyanidin 3,5-diglucoside 5-O-glucoside-6-O-hydroxycinnamoyltransferase
   4-coumaroyl-CoA(4-) + Pelargonidin 3,5-di-beta-D-glucoside <-> Pelargonidin 3-O-beta-D-glucoside 5-O-(6-coumaroyl-beta-D-glucoside) + CoA  (cytosol)
   Genes: ECNA114_RS09895

10. hydroxycinnamoyl-CoA:anthocyanidin 3,5-diglucoside 5-O-glucoside-6-O-hydroxycinnamoyltransferase
   4-coumaroyl-CoA(4-) + Delphinidin 3,5-diglucoside <-> Delphinidin 3-O-beta-D-glucoside 5-O-(6-coumaroyl-beta-D-glucoside) + CoA  (cytosol)
   Genes: ECNA114_RS09895

11. hydroxycinnamoyl-CoA:anthocyanidin 3,5-diglucoside 5-O-glucoside-6-O-hydroxycinnamoyltransferase
   Caffeoyl-CoA + Cyanin <-> Cyanidin 3-glucoside 5-caffeoylglucoside + CoA + H+  (cytosol)
   Genes: ECNA114_RS09895

12. hydroxycinnamoyl-CoA:anthocyanidin 3,5-diglucoside 5-O-glucoside-6-O-hydroxycinnamoyltransferase
   4-coumaroyl-CoA(4-) + Cyanin <-> Cyanidin 3-O-beta-D-glucoside 5-O-(6-coumaroyl-beta-D-glucoside) + CoA  (cytosol)
   Genes: ECNA114_RS09895

13. Kievitone-hydrate hydro-lyase
   Kievitone hydrate <-> H2O + Kievitone  (cytosol)
   Genes: ECNA114_RS21550

14. 4-Methylumbelliferyl-acetate acylhydrolase
   4-Methylumbelliferyl acetate + H2O <-> Acetate + H+ + Hymecromone  (cytosol)
   Genes: WP_000801794.1 or ECNA114_RS02200

15. Malonyl-CoA:anthranilate N-malonyltransferase
   anthranilate + Malonyl-CoA <-> CoA + N-Malonylanthranilate  (cytosol)
   Genes: WP_001186656.1 or ECNA114_RS07990

16. (R)-mandelate:NAD+ 2-oxidoreductase
   NAD+ + (R)-Mandelate <-> Benzoylformate + H+ + NADH  (cytosol)
   Genes: ECNA114_RS14750 or WP_001289165.1 or WP_000799949.1

17. quercetin:oxygen 2,3-oxidoreductase (decyclizing)
   O2 + Quercetin <-> 2-Protocatechoylphloroglucinolcarboxylate + carbon monoxide  (cytosol)
   Genes: WP_000639815.1

18. (R)-(+)-Citronellal:NAD+ Oxidoreductase
   H2O + NAD+ + (R)-(+)-Citronellal <-> Citronellate + 2 H+ + NADH  (cytosol)
   Genes: ECNA114_RS14750 or WP_000799949.1 or WP_001289165.1

19. (S)-(-)-Citronellal:NAD+ Oxidoreductase
   H2O + NAD+ + (S)-3,7-Dimethyloct-6-enal <-> Citronellate + 2 H+ + NADH  (cytosol)
   Genes: ECNA114_RS14750 or WP_000799949.1 or WP_001289165.1

20. thiomorpholine-3-carboxylate:NADP+ 5,6-oxidoreductase
   NADP+ + Thiomorpholine 3-carboxylate <-> 3,4-Dehydrothiomorpholine-3-carboxylate + H+ + NADPH  (cytosol)
   Genes: WP_001028098.1 or ECNA114_RS08650 or WP_001179444.1

21. thiomorpholine-3-carboxylate:NAD+ 5,6-oxidoreductase
   NAD+ + Thiomorpholine 3-carboxylate <-> 3,4-Dehydrothiomorpholine-3-carboxylate + H+ + NADH  (cytosol)
   Genes: WP_001179444.1 or ECNA114_RS08650 or WP_001028098.1

22. violaxanthin-neoxanthin isomerase (epoxide-opening)
   Violaxanthin <-> Neoxanthin  (cytosol)
   Genes: ECNA114_RS00795 or ECNA114_RS06980

23. violaxanthin-neoxanthin isomerase (epoxide-opening)
   9-cis-Neoxanthin <-> 9-cis-Violaxanthin  (cytosol)
   Genes: ECNA114_RS00795 or ECNA114_RS06980

Genes: WP_000816232.1, ECNA114_RS18715, ECNA114_RS13610, ECNA114_RS09895, ECNA114_RS21550, WP_000801794.1, ECNA114_RS02200, WP_001186656.1, ECNA114_RS07990, ECNA114_RS07815, WP_000805472.1, ECNA114_RS14750, WP_001289165.1, WP_000799949.1, WP_000639815.1, WP_000098896.1, ECNA114_RS04335, WP_001028098.1, ECNA114_RS08650, WP_001179444.1, ECNA114_RS00795, ECNA114_RS06980